Taurine and hypotaurine metabolism in Bacteroides finegoldii
Subsystem of 338188.169 (emmamglass/ProbioticsAndWomensHealth), a genome-scale metabolic model of Bacteroides finegoldii. It holds 5 reactions and 5 genes.
The model file names no subsystems; reactions are grouped by the subsystem or pathway that their identifiers have in BiGG, VMH, KEGG or MetaCyc, so a group may be only a fragment of its pathway.
Identifiers like bxy:BXY_16740 are KEGG genes, often of other species, which seem to stand in for this genome's matching genes.

1. 3-Sulfino-L-alanine carboxy-lyase (rxn01784_c), EC 4.1.1.15, 4.1.1.29
   H+ + 3-Sulfinoalanine → Hypotaurine + CO2  (cytosol)
   Genes: bxy:BXY_16740

2. 3-Sulfo-L-Alanine Carboxy-Lyase (Taurine-Forming) (rxn01231_c), EC 4.1.1.-, 4.1.1.15, 4.1.1.29
   H+ + L-Cysteate → CO2 + Taurine  (cytosol)
   Genes: bxy:BXY_16740

3. (5-L-Glutamyl)-Peptide:Taurine 5-Glutamyltransferase (rxn06025_c), EC 2.3.2.2
   (5-L-Glutamyl)-peptide + Taurine ⇌ 5-Glutamyl-taurine + Peptide  (cytosol)
   Genes: hpaz:K756_11830

4. Acetyl-Coa:Phosphate Acetyltransferase (rxn34298_c), EC 2.3.1.8
   Phosphate + Acetyl-CoA ⇌ Acetylphosphate + CoA  (cytosol)
   Genes: bth:BT_3692

5. Acetate Kinase (Ec:2.7.2.1) (rxn34299_c), EC 2.7.2.15
   ATP + Acetate ⇌ ADP + Acetylphosphate  (cytosol)
   Genes: bcae:A4V03_00530 or achr:C2U31_11105

Genes: bxy:BXY_16740, bth:BT_3692, bcae:A4V03_00530, achr:C2U31_11105, hpaz:K756_11830